Taurine and hypotaurine metabolism in Lactobacillus casei (strain ATCC 334)
Subsystem of Path2Models BMID000000141645, a genome-scale metabolic model of Lactobacillus casei (strain ATCC 334). It holds 4 reactions and 11 genes.
The model assigns no subsystems; reactions are grouped by the KEGG pathway of their KEGG reaction, so a group may be only a fragment of its pathway. Arrows are two-way because the pipeline did not curate directions.

1. L-Alanine:NAD+ oxidoreductase (deaminating), EC 1.4.1.1
   H2O + L-alanine zwitterion + NAD(+) ⇌ H(+) + NADH(2-) + NH4(+) + pyruvate  (intracellular)
   Genes: LSEI_2182 or MetaCyc_GH4S_2180_MONOMER

2. L-glutamate:NAD+ oxidoreductase (deaminating), EC 1.4.1.2, 1.4.1.3, 1.4.1.4
   H2O + NAD(+) + L-glutamate ⇌ H(+) + NADH(2-) + NH4(+) + 2-oxoglutarate  (intracellular)
   Genes: LSEI_2555 or LSEI_2556

3. acetyl-CoA:phosphate acetyltransferase, EC 2.3.1.8
   CoA + acetyl phosphate(2-) ⇌ acetyl-CoA(4-) + phosphate  (intracellular)
   Genes: LSEI_0996 or MetaCyc_GH4S_995_MONOMER or MetaCyc_GH4S_1447_MONOMER

4. ATP:acetate phosphotransferase, EC 2.7.2.1, 2.7.2.15
   acetyl phosphate(2-) + ADP ⇌ acetate + ATP  (intracellular)
   Genes: LSEI_0166 or LSEI_2172 or MetaCyc_GH4S_166_MONOMER or MetaCyc_GH4S_2170_MONOMER